Path2Models BMID000000141598: Propanoate metabolism
Organism: Borrelia burgdorferi (strain ZS7)
5 reactions and 5 genes.
The model assigns no subsystems; reactions are grouped by the KEGG pathway of their KEGG reaction, so a group may be only a fragment of its pathway. Arrows are two-way because the pipeline did not curate directions.

1. Acetyl-CoA:acetyl-CoA C-acetyltransferase, EC 2.3.1.16, 2.3.1.9
   CoA + acetoacetyl-CoA(4-) <-> 2 acetyl-CoA(4-)  (intracellular)
   Genes: BbuZS7_0109
   KEGG R00238

2. glycerone-phosphate phosphate-lyase (methylglyoxal-forming), EC 4.2.3.3
   methylglyoxal + phosphate <-> glycerone phosphate  (intracellular)
   Genes: BbuZS7_0366
   KEGG R01016

3. ATP:propanoate phosphotransferase, EC 2.7.2.1, 2.7.2.15
   ATP + propionate <-> propanoyl phosphate + ADP  (intracellular)
   Genes: BbuZS7_0641
   KEGG R01353

4. propanoyl-CoA:phosphate propanoyltransferase, EC 2.3.1.8, 2.3.1.n10
   CoA + propanoyl phosphate <-> propionyl-CoA(4-) + phosphate  (intracellular)
   Genes: BbuZS7_0602
   KEGG R00921

5. 2-Hydroxybutyrate:NAD+ oxidoreductase, EC 1.1.1.27
   H(+) + NADH(2-) + 2-oxobutanoate <-> 2-hydroxybutyrate + NAD(+)  (intracellular)
   Genes: BbuZS7_0087
   KEGG R01000